Pathway: Metabolic pathways - Parafrankia sp. EAN1pec (part 2 of 8)
KEGG pathway fre01100
Organism: Parafrankia sp. EAN1pec (Prokaryotes > Bacteria > Actinomycetota > Parafrankia)
The steps and any description are KEGG's general ones. This genome's genes are matched to them by orthology.

## Riboflavin biosynthesis, plants and bacteria, GTP => riboflavin/FMN/FAD (module M00125, complete in this genome)
5) New starting compound: D-Ribulose 5-phosphate <=> L-3,4-Dihydroxybutan-2-one 4-phosphate. D-Ribulose 5-phosphate <=> L-3,4-Dihydroxybutan-2-one 4-phosphate + Formate (R07281, EC 4.1.99.12). Catalysed by 3,4-dihydroxy 2-butanone 4-phosphate synthase / GTP cyclohydrolase II: Franean1_1724.
6) 5-Amino-6-(1-D-ribitylamino)uracil + L-3,4-Dihydroxybutan-2-one 4-phosphate <=> 6,7-Dimethyl-8-(D-ribityl)lumazine. 5-Amino-6-(1-D-ribitylamino)uracil + L-3,4-Dihydroxybutan-2-one 4-phosphate <=> 6,7-Dimethyl-8-(D-ribityl)lumazine + 2 H2O + Orthophosphate (R04457, EC 2.5.1.78). Catalysed by 6,7-dimethyl-8-ribityllumazine synthase: Franean1_0404, Franean1_1725.
7) 6,7-Dimethyl-8-(D-ribityl)lumazine <=> Riboflavin. 2 6,7-Dimethyl-8-(D-ribityl)lumazine <=> Riboflavin + 5-Amino-6-(1-D-ribitylamino)uracil (R00066, EC 2.5.1.9). Catalysed by riboflavin synthase: Franean1_1723.
8) Riboflavin <=> FMN. ATP + Riboflavin <=> ADP + FMN (R00549, EC 2.7.1.26). Catalysed by riboflavin kinase / FMN adenylyltransferase: Franean1_1187.
9) FMN <=> FAD. ATP + FMN <=> Diphosphate + FAD (R00161, EC 2.7.7.2). Catalysed by riboflavin kinase / FMN adenylyltransferase: Franean1_1187.

## Gluconeogenesis, oxaloacetate => fructose-6P (module M00003, complete in this genome)
1) Oxaloacetate <=> Phosphoenolpyruvate. GTP + Oxaloacetate <=> GDP + Phosphoenolpyruvate + CO2 (R00431, EC 4.1.1.32). Catalysed by phosphoenolpyruvate carboxykinase (GTP): Franean1_0833, Franean1_4382. Alternatively: ITP + Oxaloacetate <=> IDP + Phosphoenolpyruvate + CO2 (R00726, EC 4.1.1.32). Catalysed by phosphoenolpyruvate carboxykinase (GTP): Franean1_0833, Franean1_4382.
2) Phosphoenolpyruvate <=> 2-Phospho-D-glycerate. Reaction R00658 (Franean1_0807), as in step 9 of module M00001.
3) 2-Phospho-D-glycerate <=> 3-Phospho-D-glycerate. Reaction R01518 (Franean1_4520, Franean1_6148), as in step 8 of module M00001.
4) 3-Phospho-D-glycerate <=> 3-Phospho-D-glyceroyl phosphate. Reaction R01512 (Franean1_2064), as in step 7 of module M00001.
5) 3-Phospho-D-glyceroyl phosphate <=> D-Glyceraldehyde 3-phosphate. Reaction R01061 (Franean1_2063), as in step 6 of module M00001.
6) D-Glyceraldehyde 3-phosphate <=> Glycerone phosphate. Reaction R01015 (Franean1_2065), as in step 5 of module M00001.
7) Glycerone phosphate + D-Glyceraldehyde 3-phosphate <=> D-Fructose 1,6-bisphosphate. Reaction R01068 (Franean1_0217), as in step 4 of module M00001.
8) D-Fructose 1,6-bisphosphate <=> D-Fructose 6-phosphate. D-Fructose 1,6-bisphosphate + H2O <=> D-Fructose 6-phosphate + Orthophosphate (R00762, EC 3.1.3.11). Catalysed by fructose-1,6-bisphosphatase II: Franean1_0849.

## C5 isoprenoid biosynthesis, non-mevalonate pathway (module M00096, complete in this genome)
1) D-Glyceraldehyde 3-phosphate + Pyruvate <=> 1-Deoxy-D-xylulose 5-phosphate. Pyruvate + D-Glyceraldehyde 3-phosphate <=> 1-Deoxy-D-xylulose 5-phosphate + CO2 (R05636, EC 2.2.1.7). Catalysed by 1-deoxy-D-xylulose-5-phosphate synthase: Franean1_5184.
2) 1-Deoxy-D-xylulose 5-phosphate <=> 2-C-Methyl-D-erythritol 4-phosphate. 2-C-Methyl-D-erythritol 4-phosphate + NADP+ <=> 1-Deoxy-D-xylulose 5-phosphate + NADPH + H+ (R05688, EC 1.1.1.267). Catalysed by 1-deoxy-D-xylulose-5-phosphate reductoisomerase: Franean1_1168.
3) 2-C-Methyl-D-erythritol 4-phosphate <=> 4-(Cytidine 5'-diphospho)-2-C-methyl-D-erythritol. 2-C-Methyl-D-erythritol 4-phosphate + CTP <=> 4-(Cytidine 5'-diphospho)-2-C-methyl-D-erythritol + Diphosphate (R05633, EC 2.7.7.60). Catalysed by 2-C-methyl-D-erythritol 4-phosphate cytidylyltransferase: Franean1_0363, Franean1_0798.
4) 4-(Cytidine 5'-diphospho)-2-C-methyl-D-erythritol <=> 2-Phospho-4-(cytidine 5'-diphospho)-2-C-methyl-D-erythritol. 4-(Cytidine 5'-diphospho)-2-C-methyl-D-erythritol + ATP <=> 2-Phospho-4-(cytidine 5'-diphospho)-2-C-methyl-D-erythritol + ADP (R05634, EC 2.7.1.148). Catalysed by 4-diphosphocytidyl-2-C-methyl-D-erythritol kinase: Franean1_0773.
5) 2-Phospho-4-(cytidine 5'-diphospho)-2-C-methyl-D-erythritol <=> 2-C-Methyl-D-erythritol 2,4-cyclodiphosphate. 2-Phospho-4-(cytidine 5'-diphospho)-2-C-methyl-D-erythritol <=> 2-C-Methyl-D-erythritol 2,4-cyclodiphosphate + CMP (R05637, EC 4.6.1.12). Catalysed by 2-C-methyl-D-erythritol 2,4-cyclodiphosphate synthase: Franean1_0364.
6) 2-C-Methyl-D-erythritol 2,4-cyclodiphosphate <=> 1-Hydroxy-2-methyl-2-butenyl 4-diphosphate. 2-C-Methyl-D-erythritol 2,4-cyclodiphosphate + 2 Reduced ferredoxin <=> 1-Hydroxy-2-methyl-2-butenyl 4-diphosphate + H2O + 2 Oxidized ferredoxin (R08689, EC 1.17.7.1). Catalysed by (E)-4-hydroxy-3-methylbut-2-enyl-diphosphate synthase: Franean1_1170. Alternatively: 1-Hydroxy-2-methyl-2-butenyl 4-diphosphate + H2O + Oxidized flavodoxin <=> 2-C-Methyl-D-erythritol 2,4-cyclodiphosphate + Reduced flavodoxin (R10859, EC 1.17.7.3). Catalysed by (E)-4-hydroxy-3-methylbut-2-enyl-diphosphate synthase: Franean1_1170.
7) 1-Hydroxy-2-methyl-2-butenyl 4-diphosphate <=> Isopentenyl diphosphate. 1-Hydroxy-2-methyl-2-butenyl 4-diphosphate + 2 Reduced ferredoxin + 2 H+ <=> Isopentenyl diphosphate + 2 Oxidized ferredoxin + H2O (R05884, EC 1.17.7.4). Catalysed by 4-hydroxy-3-methylbut-2-en-1-yl diphosphate reductase: Franean1_0845, Franean1_5712.
8) Isopentenyl diphosphate <=> Dimethylallyl diphosphate (R01123, EC 5.3.3.2). Catalysed by isopentenyl-diphosphate Delta-isomerase: Franean1_5570.

## Lycopene biosynthesis, geranylgeranyl-PP => lycopene (module M00097, complete in this genome)
1) Geranylgeranyl diphosphate <=> Prephytoene diphosphate. 2 Geranylgeranyl diphosphate <=> Diphosphate + Prephytoene diphosphate (R02065, EC 2.5.1.32). Catalysed by 15-cis-phytoene synthase: Franean1_5132, Franean1_5716.
2) Prephytoene diphosphate <=> 15-cis-Phytoene. Prephytoene diphosphate <=> Diphosphate + 15-cis-Phytoene (R04218, EC 2.5.1.32). Catalysed by 15-cis-phytoene synthase: Franean1_5132, Franean1_5716.
3) 15-cis-Phytoene <=> 15,9'-dicis-Phytofluene. Reaction R09653. No gene is listed for this step.
4) 15,9'-dicis-Phytofluene <=> 9,15,9'-tricis-zeta-Carotene. Reaction R09654. No gene is listed for this step.
5) 9,15,9'-tricis-zeta-Carotene <=> 9,9'-dicis-zeta-Carotene. Reaction R09655. No gene is listed for this step.
6) 9,9'-dicis-zeta-Carotene <=> 7,9,9'-tricis-Neurosporene. Reaction R09656. No gene is listed for this step.
7) 7,9,9'-tricis-Neurosporene <=> 7,9,7',9'-tetracis-Lycopene. Reaction R09658. No gene is listed for this step.
8) 7,9,7',9'-tetracis-Lycopene <=> Lycopene. Reaction R07512. No gene is listed for this step.
9) From the product of step 2: 15-cis-Phytoene <=> all-trans-Phytofluene. 15-cis-Phytoene + Acceptor <=> all-trans-Phytofluene + Reduced acceptor (R09692, EC 1.3.99.28, 1.3.99.29, 1.3.99.31). Catalysed by phytoene desaturase: Franean1_5128.
10) all-trans-Phytofluene <=> all-trans-zeta-Carotene. all-trans-Phytofluene + Acceptor <=> all-trans-zeta-Carotene + Reduced acceptor (R04787, EC 1.3.99.28, 1.3.99.29, 1.3.99.31). Catalysed by phytoene desaturase: Franean1_5128.
11) all-trans-zeta-Carotene <=> all-trans-Neurosporene. all-trans-zeta-Carotene + Reduced acceptor + Oxygen <=> all-trans-Neurosporene + 2 H2O + Acceptor (R04798, EC 1.3.99.26, 1.3.99.28, 1.3.99.31). Catalysed by phytoene desaturase: Franean1_5128.
12) all-trans-Neurosporene <=> Lycopene. all-trans-Neurosporene + Reduced acceptor + Oxygen <=> Lycopene + Acceptor + 2 H2O (R04800, EC 1.3.99.26, 1.3.99.31). Catalysed by phytoene desaturase: Franean1_5128.

## Trans-cinnamate degradation, trans-cinnamate => acetyl-CoA (module M00545, complete in this genome)
1) trans-Cinnamate <=> cis-3-(3-Carboxyethenyl)-3,5-cyclohexadiene-1,2-diol. trans-Cinnamate + Oxygen + NADH + H+ <=> cis-3-(3-Carboxyethenyl)-3,5-cyclohexadiene-1,2-diol + NAD+ (R06783, EC 1.14.12.19). Catalysed by 3-phenylpropionate/trans-cinnamate dioxygenase ferredoxin component: Franean1_2087.
2) cis-3-(3-Carboxyethenyl)-3,5-cyclohexadiene-1,2-diol <=> trans-2,3-Dihydroxycinnamate. Reaction R06785. No gene is listed for this step.
3) From the substrate of step 1: trans-Cinnamate <=> trans-3-Hydroxycinnamate. Reaction R06781. No gene is listed for this step.
4) trans-3-Hydroxycinnamate <=> trans-2,3-Dihydroxycinnamate. trans-3-Hydroxycinnamate + Oxygen + NADH + H+ <=> trans-2,3-Dihydroxycinnamate + H2O + NAD+ (R06787, EC 1.14.13.127). Catalysed by 3-(3-hydroxy-phenyl)propionate hydroxylase: Franean1_2893, Franean1_3055, Franean1_4747.
5) trans-2,3-Dihydroxycinnamate <=> 2-Hydroxy-6-ketononatrienedioate. Reaction R06788. No gene is listed for this step.
6) 2-Hydroxy-6-ketononatrienedioate <=> 2-Hydroxy-2,4-pentadienoate. 2-Hydroxy-6-ketononatrienedioate + H2O <=> 2-Hydroxy-2,4-pentadienoate + Fumarate (R06789, EC 3.7.1.14). Catalysed by 2-hydroxy-6-oxonona-2,4-dienedioate hydrolase: Franean1_2894, Franean1_3934, Franean1_4748.
7) 2-Hydroxy-2,4-pentadienoate <=> 4-Hydroxy-2-oxopentanoate. 2-Hydroxy-2,4-pentadienoate + H2O <=> 4-Hydroxy-2-oxopentanoate (R02601, EC 4.2.1.80). Catalysed by 2-keto-4-pentenoate hydratase: Franean1_2884, Franean1_2889, Franean1_4745.
8) 4-Hydroxy-2-oxopentanoate <=> Acetaldehyde. Acetaldehyde + Pyruvate <=> 4-Hydroxy-2-oxopentanoate (R00750, EC 4.1.3.39). Catalysed by 4-hydroxy 2-oxovalerate aldolase: Franean1_2882, Franean1_4743.
9) Acetaldehyde <=> Acetyl-CoA. Acetaldehyde + CoA + NAD+ <=> Acetyl-CoA + NADH + H+ (R00228, EC 1.2.1.10). Catalysed by acetaldehyde dehydrogenase: Franean1_2883, Franean1_4744.

## Menaquinone biosynthesis, futalosine pathway (module M00930, complete in this genome)
1) Chorismate <=> 3-[(1-Carboxyvinyl)oxy]benzoate. Chorismate <=> 3-[(1-Carboxyvinyl)oxy]benzoate + H2O (R10666, EC 4.2.1.151). Catalysed by chorismate dehydratase: Franean1_6108.
2) 3-[(1-Carboxyvinyl)oxy]benzoate <=> 6-Amino-6-deoxyfutalosine. S-Adenosyl-L-methionine + 3-[(1-Carboxyvinyl)oxy]benzoate + H2O <=> 6-Amino-6-deoxyfutalosine + L-Methionine + HCO3- (R10667, EC 2.5.1.120). Catalysed by aminodeoxyfutalosine synthase: Franean1_6111.
3) 6-Amino-6-deoxyfutalosine <=> Futalosine. 6-Amino-6-deoxyfutalosine + H2O <=> Futalosine + Ammonia (R10695, EC 3.5.4.40). Catalysed by aminodeoxyfutalosine deaminase: Franean1_2196, Franean1_6098.
4) Futalosine <=> Dehypoxanthine futalosine. Futalosine + H2O <=> Dehypoxanthine futalosine + Hypoxanthine (R08587, EC 3.2.2.26). Catalysed by futalosine hydrolase: Franean1_0152.
5) Dehypoxanthine futalosine <=> Cyclic dehypoxanthine futalosine. Dehypoxanthine futalosine + S-Adenosyl-L-methionine <=> Cyclic dehypoxanthine futalosine + 5'-Deoxyadenosine + L-Methionine (R08588, EC 1.21.98.1). Catalysed by cyclic dehypoxanthinyl futalosine synthase: Franean1_6099.
6) Cyclic dehypoxanthine futalosine <=> 1,4-Dihydroxy-6-naphthoate. Cyclic dehypoxanthine futalosine <=> 1,4-Dihydroxy-6-naphthoate + Glycerone (R08589, EC 4.1.99.29). Catalysed by 5,8-dihydroxy-2-naphthoate synthase: Franean1_0151.

## Ornithine-ammonia cycle (module M00978, complete in this genome)
1) Ammonia <=> L-Glutamine. ATP + L-Glutamate + Ammonia <=> ADP + Orthophosphate + L-Glutamine (R00253, EC 6.3.1.2). Catalysed by glutamine synthetase: Franean1_0657, Franean1_1766, Franean1_1769, Franean1_1770, Franean1_6502.
2) L-Glutamine <=> Carbamoyl phosphate. 2 ATP + L-Glutamine + HCO3- + H2O <=> 2 ADP + Orthophosphate + L-Glutamate + Carbamoyl phosphate (R00575, EC 6.3.5.5). Catalysed by carbamoyl-phosphate synthase large subunit: Franean1_1710, Franean1_6289; carbamoyl-phosphate synthase small subunit: Franean1_1709.
3) Carbamoyl phosphate <=> L-Citrulline. Carbamoyl phosphate + L-Ornithine <=> Orthophosphate + L-Citrulline (R01398, EC 2.1.3.3). Catalysed by ornithine carbamoyltransferase: Franean1_1741.
4) L-Citrulline <=> N-(L-Arginino)succinate. ATP + L-Citrulline + L-Aspartate <=> AMP + Diphosphate + N-(L-Arginino)succinate (R01954, EC 6.3.4.5). Catalysed by argininosuccinate synthase: Franean1_1743.
5) N-(L-Arginino)succinate <=> L-Arginine. N-(L-Arginino)succinate <=> Fumarate + L-Arginine (R01086, EC 4.3.2.1). Catalysed by argininosuccinate lyase: Franean1_1744.
6) L-Arginine <=> CO2 + Ammonia. L-Arginine + 2 H2O <=> L-Ornithine + CO2 + 2 Ammonia (R13308, EC 3.5.3.27). Catalysed by arginine dihydrolase: Franean1_2012.

## Ornithine biosynthesis, glutamate => ornithine (module M00028, complete in this genome)
1) L-Glutamate <=> N-Acetyl-L-glutamate. Acetyl-CoA + L-Glutamate <=> CoA + N-Acetyl-L-glutamate (R00259, EC 2.3.1.1). Catalysed by glutamate N-acetyltransferase / amino-acid N-acetyltransferase: Franean1_1738, Franean1_4506; N-acetylglutamate synthase: Franean1_0167.
2) N-Acetyl-L-glutamate <=> N-Acetyl-L-glutamate 5-phosphate. ATP + N-Acetyl-L-glutamate <=> ADP + N-Acetyl-L-glutamate 5-phosphate (R02649, EC 2.7.2.8). Catalysed by acetylglutamate kinase: Franean1_1739.
3) N-Acetyl-L-glutamate 5-phosphate <=> N-Acetyl-L-glutamate 5-semialdehyde. N-Acetyl-L-glutamate 5-semialdehyde + Orthophosphate + NADP+ <=> N-Acetyl-L-glutamate 5-phosphate + NADPH + H+ (R03443, EC 1.2.1.38). Catalysed by N-acetyl-gamma-glutamyl-phosphate reductase: Franean1_1737.
4) N-Acetyl-L-glutamate 5-semialdehyde <=> N-Acetylornithine. N-Acetylornithine + 2-Oxoglutarate <=> N-Acetyl-L-glutamate 5-semialdehyde + L-Glutamate (R02283, EC 2.6.1.11). Catalysed by acetylornithine/N-succinyldiaminopimelate aminotransferase: Franean1_1740.
5) N-Acetylornithine <=> L-Ornithine. N-Acetylornithine + L-Glutamate <=> L-Ornithine + N-Acetyl-L-glutamate (R02282, EC 2.3.1.35). Catalysed by glutamate N-acetyltransferase / amino-acid N-acetyltransferase: Franean1_1738, Franean1_4506.

## Guanine ribonucleotide biosynthesis, IMP => GDP,GTP (module M00050, complete in this genome)
1) IMP <=> Xanthosine 5'-phosphate. IMP + NAD+ + H2O <=> Xanthosine 5'-phosphate + NADH + H+ (R01130, EC 1.1.1.205). Catalysed by IMP dehydrogenase: Franean1_5997, Franean1_5998.
2) Xanthosine 5'-phosphate <=> GMP. ATP + Xanthosine 5'-phosphate + Ammonia <=> AMP + Diphosphate + GMP (R01230, EC 6.3.5.2). Catalysed by GMP synthase (glutamine-hydrolysing): Franean1_2398, Franean1_5989. Alternatively: ATP + Xanthosine 5'-phosphate + L-Glutamine + H2O <=> AMP + Diphosphate + GMP + L-Glutamate (R01231, EC 6.3.5.2). Catalysed by GMP synthase (glutamine-hydrolysing): Franean1_2398, Franean1_5989.
3) GMP <=> GDP. ATP + GMP <=> ADP + GDP (R00332, EC 2.7.4.8). Catalysed by guanylate kinase: Franean1_1713.
4) GDP <=> GTP. ATP + GDP <=> ADP + GTP (R00330, EC 2.7.4.6). Catalysed by nucleoside-diphosphate kinase: Franean1_5270.

## Pyrimidine ribonucleotide biosynthesis, UMP => UDP/UTP,CDP/CTP (module M00052, complete in this genome)
1) UMP <=> UDP. ATP + UMP <=> ADP + UDP (R00158, EC 2.7.4.22). Catalysed by uridylate kinase: Franean1_1163.
2) UDP <=> UTP. ATP + UDP <=> ADP + UTP (R00156, EC 2.7.4.6). Catalysed by nucleoside-diphosphate kinase: Franean1_5270.
3) UTP <=> CTP. ATP + UTP + Ammonia <=> ADP + Orthophosphate + CTP (R00571, EC 6.3.4.2). Catalysed by CTP synthase: Franean1_1754. Alternatively: ATP + UTP + L-Glutamine + H2O <=> ADP + Orthophosphate + CTP + L-Glutamate (R00573, EC 6.3.4.2). Catalysed by CTP synthase: Franean1_1754.
4) CTP <=> CDP. ATP + CDP <=> ADP + CTP (R00570, EC 2.7.4.6). Catalysed by nucleoside-diphosphate kinase: Franean1_5270.

## Pantothenate biosynthesis, valine/L-aspartate => pantothenate (module M00119, complete in this genome)
1) L-Valine <=> 3-Methyl-2-oxobutanoic acid. Reaction R01214 (Franean1_1099), as in step 5 of module M00019.
2) 3-Methyl-2-oxobutanoic acid <=> 2-Dehydropantoate. 5,10-Methylenetetrahydrofolate + 3-Methyl-2-oxobutanoic acid + H2O <=> Tetrahydrofolate + 2-Dehydropantoate (R01226, EC 2.1.2.11). Catalysed by 3-methyl-2-oxobutanoate hydroxymethyltransferase: Franean1_1762.
3) 2-Dehydropantoate <=> (R)-Pantoate. (R)-Pantoate + NADP+ <=> 2-Dehydropantoate + NADPH + H+ (R02472, EC 1.1.1.169). Catalysed by 2-dehydropantoate 2-reductase: Franean1_2219.
4) New starting compound: L-Aspartate <=> beta-Alanine. L-Aspartate <=> beta-Alanine + CO2 (R00489, EC 4.1.1.11, 4.1.1.15). Catalysed by aspartate 1-decarboxylase: Franean1_0199; glutamate decarboxylase: Franean1_6904.
5) (R)-Pantoate + beta-Alanine <=> Pantothenate. ATP + (R)-Pantoate + beta-Alanine <=> AMP + Diphosphate + Pantothenate (R02473, EC 6.3.2.1). Catalysed by pantoate--beta-alanine ligase: Franean1_0200.

## Coenzyme A biosynthesis, pantothenate => CoA (module M00120, complete in this genome)
1) Pantothenate <=> D-4'-Phosphopantothenate. ATP + Pantothenate <=> ADP + D-4'-Phosphopantothenate (R03018, EC 2.7.1.33). Catalysed by type III pantothenate kinase: Franean1_0196.
2) D-4'-Phosphopantothenate <=> (R)-4'-Phosphopantothenoyl-L-cysteine. CTP + D-4'-Phosphopantothenate + L-Cysteine <=> CMP + Diphosphate + (R)-4'-Phosphopantothenoyl-L-cysteine (R04231, EC 6.3.2.5). Catalysed by phosphopantothenoylcysteine decarboxylase / phosphopantothenate---cysteine ligase: Franean1_1715.
3) (R)-4'-Phosphopantothenoyl-L-cysteine <=> Pantetheine 4'-phosphate. (R)-4'-Phosphopantothenoyl-L-cysteine <=> Pantetheine 4'-phosphate + CO2 (R03269, EC 4.1.1.36). Catalysed by phosphopantothenoylcysteine decarboxylase / phosphopantothenate---cysteine ligase: Franean1_1715.
4) Pantetheine 4'-phosphate <=> Dephospho-CoA. ATP + Pantetheine 4'-phosphate <=> Diphosphate + Dephospho-CoA (R03035, EC 2.7.7.3). Catalysed by pantetheine-phosphate adenylyltransferase: Franean1_1134.
5) Dephospho-CoA <=> CoA. ATP + Dephospho-CoA <=> ADP + CoA (R00130, EC 2.7.1.24). Catalysed by dephospho-CoA kinase: Franean1_2048.

## Biotin biosynthesis, pimeloyl-ACP/CoA => biotin (module M00123, complete in this genome)
1) Pimeloyl-[acyl-carrier protein] <=> 8-Amino-7-oxononanoate. Pimeloyl-[acyl-carrier protein] + L-Alanine <=> 8-Amino-7-oxononanoate + Acyl-carrier protein + CO2 (R10124, EC 2.3.1.47). Catalysed by 8-amino-7-oxononanoate synthase: Franean1_0969, Franean1_0993.
2) New starting compound: Pimeloyl-CoA <=> 8-Amino-7-oxononanoate. Pimeloyl-CoA + L-Alanine <=> 8-Amino-7-oxononanoate + CoA + CO2 (R03210, EC 2.3.1.47). Catalysed by 8-amino-7-oxononanoate synthase: Franean1_0969, Franean1_0993.
3) 8-Amino-7-oxononanoate <=> 7,8-Diaminononanoate. S-Adenosyl-L-methionine + 8-Amino-7-oxononanoate <=> S-Adenosyl-4-methylthio-2-oxobutanoate + 7,8-Diaminononanoate (R03231, EC 2.6.1.62). Catalysed by adenosylmethionine---8-amino-7-oxononanoate aminotransferase: Franean1_4185.
4) 7,8-Diaminononanoate <=> Dethiobiotin. ATP + 7,8-Diaminononanoate + CO2 <=> ADP + Orthophosphate + Dethiobiotin (R03182, EC 6.3.3.3). Catalysed by dethiobiotin synthetase: Franean1_0968.
5) Dethiobiotin <=> Biotin. Dethiobiotin + Sulfur donor + 2 S-Adenosyl-L-methionine + 2 e- + 2 H+ <=> Biotin + 2 L-Methionine + 2 5'-Deoxyadenosine (R01078, EC 2.8.1.6). Catalysed by biotin synthase: Franean1_0967.

## Assimilatory sulfate reduction, sulfate => H2S (module M00176, complete in this genome)
1) Sulfate <=> Adenylyl sulfate. ATP + Sulfate <=> Diphosphate + Adenylyl sulfate (R00529, EC 2.7.7.4). Catalysed by bifunctional enzyme CysN/CysC: Franean1_4225, Franean1_6392; sulfate adenylyltransferase subunit 2: Franean1_4226, Franean1_6393; sulfate adenylyltransferase: Franean1_5171.
2) Adenylyl sulfate <=> 3'-Phosphoadenylyl sulfate. ATP + Adenylyl sulfate <=> ADP + 3'-Phosphoadenylyl sulfate (R00509, EC 2.7.1.25). Catalysed by bifunctional enzyme CysN/CysC: Franean1_4225, Franean1_6392.
3) 3'-Phosphoadenylyl sulfate <=> Sulfite. Thioredoxin + 3'-Phosphoadenylyl sulfate <=> Thioredoxin disulfide + Sulfite + Adenosine 3',5'-bisphosphate (R02021, EC 1.8.4.8). Catalysed by phosphoadenosine phosphosulfate reductase: Franean1_6103.
4) Sulfite <=> Hydrogen sulfide. Hydrogen sulfide + 3 NADP+ + 3 H2O <=> Sulfite + 3 NADPH + 3 H+ (R00858, EC 1.8.1.2). Catalysed by sulfite reductase (NADPH) flavoprotein alpha-component: Franean1_1491. Alternatively: Hydrogen sulfide + 6 Oxidized ferredoxin + 3 H2O <=> Sulfite + 6 Reduced ferredoxin + 6 H+ (R00859, EC 1.8.7.1). Catalysed by sulfite reductase (ferredoxin): Franean1_6105.

## Ergothioneine biosynthesis, bacteria, histidine => ergothioneine (module M01062, complete in this genome)
1) L-Glutamate + L-Cysteine <=> gamma-L-Glutamyl-L-cysteine. ATP + L-Glutamate + L-Cysteine <=> ADP + Orthophosphate + gamma-L-Glutamyl-L-cysteine (R00894, EC 6.3.2.2). Catalysed by glutamate---cysteine ligase: Franean1_7300; glutamate---cysteine ligase / carboxylate-amine ligase: Franean1_2292, Franean1_5927.
2) New starting compound: L-Histidine <=> Hercynine. L-Histidine + 3 S-Adenosyl-L-methionine + H+ <=> Hercynine + 3 S-Adenosyl-L-homocysteine (R01169, EC 2.1.1.44). Catalysed by L-histidine Nalpha-methyltransferase: Franean1_7303.
3) gamma-L-Glutamyl-L-cysteine + Hercynine <=> gamma-L-Glutamyl-S-(hercyn-2-yl)-L-cysteine S-oxide. Hercynine + gamma-L-Glutamyl-L-cysteine + Oxygen <=> gamma-L-Glutamyl-S-(hercyn-2-yl)-L-cysteine S-oxide + H2O (R11013, EC 1.14.99.50). Catalysed by gamma-glutamyl hercynylcysteine S-oxide synthase: Franean1_7301.
4) gamma-L-Glutamyl-S-(hercyn-2-yl)-L-cysteine S-oxide <=> S-(Hercyn-2-yl)-L-cysteine S-oxide. gamma-L-Glutamyl-S-(hercyn-2-yl)-L-cysteine S-oxide + H2O <=> S-(Hercyn-2-yl)-L-cysteine S-oxide + L-Glutamate (R11021, EC 3.5.1.118). Catalysed by gamma-glutamyl hercynylcysteine S-oxide hydrolase: Franean1_7302.
5) S-(Hercyn-2-yl)-L-cysteine S-oxide <=> Ergothioneine. S-(Hercyn-2-yl)-L-cysteine S-oxide + Reduced acceptor <=> Ergothioneine + Pyruvate + Ammonia + Acceptor (R11023, EC 4.4.1.36). Catalysed by hercynylcysteine S-oxide lyase: Franean1_2218.

## GDP-D-Rha4N biosynthesis, Fru-6P => GDP-D-Rha4N (module M01006, complete in this genome)
1) D-Fructose 6-phosphate <=> D-Mannose 6-phosphate. D-Mannose 6-phosphate <=> D-Fructose 6-phosphate (R00772, EC 5.3.1.8). Catalysed by mannose-6-phosphate isomerase: Franean1_5861; glucose/mannose-6-phosphate isomerase: Franean1_5856.
2) D-Mannose 6-phosphate <=> D-Mannose 1-phosphate (R01818, EC 5.4.2.8). Catalysed by phosphomannomutase: Franean1_5858, Franean1_5923; mannose-1-phosphate guanylyltransferase / phosphomannomutase: Franean1_5002.
3) D-Mannose 1-phosphate <=> GDP-mannose. GTP + D-Mannose 1-phosphate <=> Diphosphate + GDP-mannose (R00885, EC 2.7.7.13). Catalysed by mannose-1-phosphate guanylyltransferase: Franean1_5876; mannose-1-phosphate guanylyltransferase / phosphomannomutase: Franean1_5002.
4) GDP-mannose <=> GDP-4-dehydro-6-deoxy-D-mannose. GDP-mannose <=> GDP-4-dehydro-6-deoxy-D-mannose + H2O (R00888, EC 4.2.1.47). Catalysed by GDPmannose 4,6-dehydratase: Franean1_5498.
5) GDP-4-dehydro-6-deoxy-D-mannose <=> GDP-4-amino-4,6-dideoxy-alpha-D-mannose. GDP-4-amino-4,6-dideoxy-alpha-D-mannose + 2-Oxoglutarate <=> GDP-4-dehydro-6-deoxy-D-mannose + L-Glutamate (R10460, EC 2.6.1.102). Catalysed by perosamine synthetase: Franean1_6657.

## GABA (gamma-Aminobutyrate) shunt (module M00027, complete in this genome)
1) L-Glutamate <=> 4-Aminobutanoate. L-Glutamate <=> 4-Aminobutanoate + CO2 (R00261, EC 4.1.1.15). Catalysed by glutamate decarboxylase: Franean1_6904.
2) 4-Aminobutanoate <=> Succinate semialdehyde. 4-Aminobutanoate + 2-Oxoglutarate <=> Succinate semialdehyde + L-Glutamate (R01648, EC 2.6.1.19). Catalysed by 4-aminobutyrate aminotransferase / (S)-3-amino-2-methylpropionate transaminase / 5-aminovalerate transaminase: Franean1_0897.
3) Succinate semialdehyde <=> Succinate. Succinate semialdehyde + NAD+ + H2O <=> Succinate + NADH + H+ (R00713, EC 1.2.1.16). Catalysed by succinate-semialdehyde dehydrogenase / glutarate-semialdehyde dehydrogenase: Franean1_3843. Alternatively: Succinate semialdehyde + NADP+ + H2O <=> Succinate + NADPH + H+ (R00714, EC 1.2.1.16, 1.2.1.79). Catalysed by succinate-semialdehyde dehydrogenase / glutarate-semialdehyde dehydrogenase: Franean1_3843.

## Adenine ribonucleotide biosynthesis, IMP => ADP,ATP (module M00049, complete in this genome)
1) IMP <=> N6-(1,2-Dicarboxyethyl)-AMP. GTP + IMP + L-Aspartate <=> GDP + Orthophosphate + N6-(1,2-Dicarboxyethyl)-AMP (R01135, EC 6.3.4.4). Catalysed by adenylosuccinate synthase: Franean1_0211.
2) N6-(1,2-Dicarboxyethyl)-AMP <=> AMP. N6-(1,2-Dicarboxyethyl)-AMP <=> Fumarate + AMP (R01083, EC 4.3.2.2). Catalysed by adenylosuccinate lyase: Franean1_0206.
3) AMP <=> ADP. ATP + AMP <=> 2 ADP (R00127, EC 2.7.4.3). Catalysed by adenylate kinase: Franean1_0839, Franean1_1937, Franean1_6028.
4) ADP <=> ATP. ATP + NDP <=> ADP + Nucleoside triphosphate (R00331, EC 2.7.4.6). Catalysed by nucleoside-diphosphate kinase: Franean1_5270.

## Entner-Doudoroff pathway, glucose-6P => glyceraldehyde-3P + pyruvate (module M00008, complete in this genome)
1) beta-D-Glucose 6-phosphate <=> D-Glucono-1,5-lactone 6-phosphate. Reaction R02736 (Franean1_2073, Franean1_7022, Franean1_7068), as in step 1 of module M00004.
2) D-Glucono-1,5-lactone 6-phosphate <=> 6-Phospho-D-gluconate. Reaction R02035 (Franean1_2071), as in step 2 of module M00004.
3) 6-Phospho-D-gluconate <=> 2-Dehydro-3-deoxy-6-phospho-D-gluconate. 6-Phospho-D-gluconate <=> 2-Dehydro-3-deoxy-6-phospho-D-gluconate + H2O (R02036, EC 4.2.1.12). Catalysed by phosphogluconate dehydratase: Franean1_7021, Franean1_7067.
4) 2-Dehydro-3-deoxy-6-phospho-D-gluconate <=> D-Glyceraldehyde 3-phosphate + Pyruvate (R05605, EC 4.1.2.14). Catalysed by 2-dehydro-3-deoxyphosphogluconate aldolase / (4S)-4-hydroxy-2-oxoglutarate aldolase: Franean1_7020, Franean1_7066.

## UDP-Glc biosynthesis, Glc => UDP-Glc (module M00549, complete in this genome)
1) alpha-D-Glucose <=> alpha-D-Glucose 6-phosphate. Reaction R01786 (Franean1_1825), as in step 1 of module M00001. Alternatively: Reaction R02189 (Franean1_1252), as in step 1 of module M00001.
2) alpha-D-Glucose 6-phosphate <=> D-Glucose 1-phosphate. D-Glucose 1-phosphate <=> alpha-D-Glucose 6-phosphate (R00959, EC 5.4.2.2). Catalysed by phosphoglucomutase: Franean1_5250.
3) D-Glucose 1-phosphate <=> UDP-glucose. UTP + D-Glucose 1-phosphate <=> Diphosphate + UDP-glucose (R00289, EC 2.7.7.9). Catalysed by UTP--glucose-1-phosphate uridylyltransferase: Franean1_0688.

## Glycine cleavage system (module M00621, complete in this genome)
1) Glycine + Lipoylprotein <=> [Protein]-S8-aminomethyldihydrolipoyllysine + CO2 (R03425, EC 1.4.4.2). Catalysed by glycine cleavage system P protein (glycine dehydrogenase): Franean1_0647.
2) [Protein]-S8-aminomethyldihydrolipoyllysine + Tetrahydrofolate <=> Dihydrolipoylprotein + 5,10-Methylenetetrahydrofolate + Ammonia (R04125, EC 2.1.2.10). Catalysed by glycine cleavage system T protein (aminomethyltransferase): Franean1_1782.
3) Dihydrolipoylprotein <=> Lipoylprotein. Dihydrolipoylprotein + NAD+ <=> Lipoylprotein + NADH + H+ (R03815, EC 1.8.1.4). Catalysed by dihydrolipoyl dehydrogenase: Franean1_1780, Franean1_5475.
4) From the substrate of step 2: Glycine + Tetrahydrofolate <=> Ammonia + 5,10-Methylenetetrahydrofolate. Glycine + Tetrahydrofolate + NAD+ <=> 5,10-Methylenetetrahydrofolate + Ammonia + CO2 + NADH + H+ (R01221, EC 1.4.1.27). Catalysed by glycine cleavage system P protein (glycine dehydrogenase): Franean1_0647; dihydrolipoyl dehydrogenase: Franean1_1780, Franean1_5475; glycine cleavage system T protein (aminomethyltransferase): Franean1_1782; glycine cleavage system H protein: Franean1_4998.

## Leucine biosynthesis, 2-oxoisovalerate => 2-oxoisocaproate (module M00432, complete in this genome)
1) 3-Methyl-2-oxobutanoic acid + Acetyl-CoA <=> alpha-Isopropylmalate. alpha-Isopropylmalate + CoA <=> Acetyl-CoA + 3-Methyl-2-oxobutanoic acid + H2O (R01213, EC 2.3.3.13). Catalysed by 2-isopropylmalate synthase: Franean1_1095, Franean1_1102.
2) alpha-Isopropylmalate => (2R,3S)-3-Isopropylmalate. alpha-Isopropylmalate <=> 2-Isopropylmaleate + H2O (R03968, EC 4.2.1.33). Catalysed by 3-isopropylmalate/(R)-2-methylmalate dehydratase large subunit: Franean1_1113; 3-isopropylmalate/(R)-2-methylmalate dehydratase small subunit: Franean1_1114. Then: (2R,3S)-3-Isopropylmalate <=> 2-Isopropylmaleate + H2O (R04001, EC 4.2.1.33). Catalysed by 3-isopropylmalate/(R)-2-methylmalate dehydratase large subunit: Franean1_1113; 3-isopropylmalate/(R)-2-methylmalate dehydratase small subunit: Franean1_1114.
3) (2R,3S)-3-Isopropylmalate <=> 4-Methyl-2-oxopentanoate. (2R,3S)-3-Isopropylmalate + NAD+ <=> (2S)-2-Isopropyl-3-oxosuccinate + NADH + H+ (R04426, EC 1.1.1.85). Catalysed by 3-isopropylmalate dehydrogenase: Franean1_1098. Then: 4-Methyl-2-oxopentanoate + CO2 <=> (2S)-2-Isopropyl-3-oxosuccinate (R01652). Non-enzymatic.

## Fatty acid biosynthesis, initiation (module M00082, complete in this genome)
1) Acetyl-CoA <=> Malonyl-CoA. ATP + Acetyl-CoA + HCO3- <=> ADP + Orthophosphate + Malonyl-CoA (R00742, EC 6.4.1.2). Catalysed by acetyl-CoA carboxylase, biotin carboxylase subunit: Franean1_3949; acetyl-CoA carboxylase biotin carboxyl carrier protein: Franean1_0965, Franean1_3950; acetyl-CoA/propionyl-CoA/long-chain acyl-CoA carboxylase, biotin carboxylase, biotin carboxyl carrier protein: Franean1_5916; acetyl-CoA/propionyl-CoA carboxylase carboxyl transferase subunit: Franean1_1261, Franean1_3085, Franean1_3339.
2) Malonyl-CoA <=> Malonyl-[acyl-carrier protein]. Malonyl-CoA + Acyl-carrier protein <=> CoA + Malonyl-[acyl-carrier protein] (R01626, EC 2.3.1.39). Catalysed by [acyl-carrier-protein] S-malonyltransferase: Franean1_1265.
3) From the substrate of step 1: Acetyl-CoA <=> Acetyl-[acyl-carrier protein]. Reaction R01624. No gene is listed for this step.
4) Acetyl-[acyl-carrier protein] + Malonyl-[acyl-carrier protein] <=> Acetoacetyl-[acp]. Acetyl-[acyl-carrier protein] + Malonyl-[acyl-carrier protein] <=> Acetoacetyl-[acp] + CO2 + Acyl-carrier protein (R04355, EC 2.3.1.179). Catalysed by 3-oxoacyl-[acyl-carrier-protein] synthase II: Franean1_1262, Franean1_5372.
  Alternative to steps 3-4: Acetyl-CoA + Malonyl-[acyl-carrier protein] <=> Acetoacetyl-[acp]. Acetyl-CoA + Malonyl-[acyl-carrier protein] <=> Acetoacetyl-[acp] + CoA + CO2 (R10707, EC 2.3.1.180). Catalysed by 3-oxoacyl-[acyl-carrier-protein] synthase III: Franean1_1264, Franean1_3487, Franean1_4851, Franean1_5756.

## dTDP-L-Rha biosynthesis, Glc-1P => dTDP-L-Rha (module M00793, complete in this genome)
1) D-Glucose 1-phosphate <=> dTDP-glucose. dTTP + D-Glucose 1-phosphate <=> Diphosphate + dTDP-glucose (R02328, EC 2.7.7.24). Catalysed by glucose-1-phosphate thymidylyltransferase: Franean1_5901.
2) dTDP-glucose <=> dTDP-4-oxo-6-deoxy-D-glucose. dTDP-glucose <=> dTDP-4-oxo-6-deoxy-D-glucose + H2O (R06513, EC 4.2.1.46). Catalysed by dTDP-glucose 4,6-dehydratase: Franean1_1674, Franean1_2097, Franean1_6288.
3) dTDP-4-oxo-6-deoxy-D-glucose <=> dTDP-4-dehydro-beta-L-rhamnose (R06514, EC 5.1.3.13). Catalysed by dTDP-4-dehydrorhamnose 3,5-epimerase: Franean1_0761, Franean1_0789, Franean1_0979, Franean1_6287.
4) dTDP-4-dehydro-beta-L-rhamnose <=> dTDP-L-rhamnose. dTDP-L-rhamnose + NADP+ <=> dTDP-4-dehydro-beta-L-rhamnose + NADPH + H+ (R02777, EC 1.1.1.133). Catalysed by dTDP-4-dehydrorhamnose reductase: Franean1_5203, Franean1_5899.

## Glycogen biosynthesis, glucose-1P => glycogen/starch (module M00854, complete in this genome)
1) D-Glucose 1-phosphate <=> UDP-glucose. Reaction R00289 (Franean1_0688), as in step 3 of module M00549.
2) UDP-glucose <=> Amylose. UDP-glucose + Amylose <=> UDP + Amylose (R00292, EC 2.4.1.11). Catalysed by glycogen synthase: Franean1_1673, Franean1_6402.
3) From the substrate of step 1: D-Glucose 1-phosphate <=> ADP-glucose. ATP + D-Glucose 1-phosphate <=> Diphosphate + ADP-glucose (R00948, EC 2.7.7.27). Catalysed by glucose-1-phosphate adenylyltransferase: Franean1_2092.
4) ADP-glucose <=> Amylose. Reaction R02421. No gene is listed for this step.
5) Amylose <=> Starch (R02110, EC 2.4.1.18). Catalysed by 1,4-alpha-glucan branching enzyme: Franean1_1049, Franean1_2027.

## Lipoic acid biosynthesis, plants and bacteria, octanoyl-ACP => dihydrolipoyl-E2/H (module M00881, complete in this genome)
1) Octanoyl-[acp] <=> [Lipoyl-carrier protein E2]-N6-octanoyl-L-lysine. Octanoyl-[acp] + Lipoyl-carrier protein E2 <=> [Lipoyl-carrier protein E2]-N6-octanoyl-L-lysine + Acyl-carrier protein (R12427, EC 2.3.1.181). Catalysed by lipoyl(octanoyl) transferase: Franean1_1775.
2) [Lipoyl-carrier protein E2]-N6-octanoyl-L-lysine <=> Enzyme N6-(dihydrolipoyl)lysine. [Lipoyl-carrier protein E2]-N6-octanoyl-L-lysine + [Fe-S] cluster scaffold protein carrying a [4Fe-4S]2+ cluster + 2 S-Adenosyl-L-methionine + 2 Reduced [2Fe-2S] ferredoxin + 8 H+ <=> Enzyme N6-(dihydrolipoyl)lysine + [Fe-S] cluster scaffold protein + 2 Hydrogen sulfide + 4 Fe2+ + 2 L-Methionine + 2 5'-Deoxyadenosine + 2 Oxidized [2Fe-2S] ferredoxin (R12423, EC 2.8.1.8). Catalysed by lipoyl synthase: Franean1_1774, Franean1_3323.
3) From the substrate of step 1: Octanoyl-[acp] <=> [Glycine cleavage system H]-N6-octanoyl-L-lysine. Octanoyl-[acp] + Glycine cleavage system H <=> [Glycine cleavage system H]-N6-octanoyl-L-lysine + Acyl-carrier protein (R12428, EC 2.3.1.181). Catalysed by lipoyl(octanoyl) transferase: Franean1_1775.
